Arginine and proline metabolism in Bacillus thuringiensis serovar kurstaki str T03a001
Subsystem of AGORA2 Bacillus thuringiensis serovar kurstaki str T03a001, a genome-scale metabolic model of Bacillus thuringiensis serovar kurstaki str T03a001, version 2.01. It holds 37 reactions and 46 genes.

1. 5-deoxyadenosine nuclosidase (5DOAN)
   5-Deoxyadenosine + H2O → 5-deoxyribose + Adenine  (cytosol)

2. acetylornithine transaminase (ACOTA), EC 2.6.1.11
   N(2)-acetyl-L-ornithine + 2-Oxoglutarate ⇌ 2-acetamido-5-oxopentanoate + L-glutamate  (cytosol)
   Genes: 527023.3.503_7.peg

3. glutamate 5-kinase (GLU5K), EC 2.7.2.11
   ATP + L-glutamate → ADP + L-Glutamate 5-phosphate  (cytosol)
   Genes: 527023.3.5059.peg

4. Glutamate-5-semialdehyde dehydrogenase, reversible (G5SDr), EC 1.2.1.41
   L-Glutamate 5-phosphate + H+ + NADPH ⇌ L-Glutamate 5-semialdehyde + NADP+ + phosphate  (cytosol)
   Genes: 527023.3.5058.peg

5. ornithine transacetylase (ORNTAC), EC 2.3.1.35
   N(2)-acetyl-L-ornithine + L-glutamate ⇌ N-acetyl-L-glutamate(2-) + Ornithine  (cytosol)
   Genes: 527023.3.4368_17.peg

6. acetylglutamate kinase (ACGK), EC 2.7.2.8
   N-acetyl-L-glutamate(2-) + ATP → N-acetyl-L-gamma-glutamyl phosphate(3-) + ADP  (cytosol)
   Genes: 527023.3.502_19_1.peg

7. ornithine cyclodeaminase (ORNCD), EC 4.3.1.12
   Ornithine → Ammonium + L-proline  (cytosol)
   Genes: 527023.3.2846.peg

8. L-ProlineNADP+ 5-oxidoreductase (P5CRyr), EC 1.5.1.2
   NADP+ + L-proline ⇌ 1-Pyrroline-5-carboxylate + 2 H+ + NADPH  (cytosol)
   Genes: (BTHUR0006_RS00805 or BTHUR0006_RS13875 or BTHUR0006_RS19370) or BTHUR0006_RS20370

9. L-Proline,2-oxoglutarate:oxygen oxidoreductase (4-hydroxylating) (PAOOX), EC 1.14.11.2
   2-Oxoglutarate + O2 + L-proline → trans-4-hydroxy-L-proline + CO2 + Succinate  (cytosol)
   Genes: BTHUR0006_RS19765

10. trans-4-Hydroxy-L-proline 2-epimerase (4HPROI), EC 5.1.1.8
   trans-4-hydroxy-L-proline ⇌ cis-4-Hydroxy-D-proline  (cytosol)
   Genes: BTHUR0006_RS13230

11. cis-4-Hydroxy-D-proline:oxygen oxidoreductase (deaminating) (4HPROOX), EC 1.4.3.3
   cis-4-Hydroxy-D-proline + O2 → 1-Pyrroline-4-hydroxy-2-carboxylate + Hydrogen peroxide + H+  (cytosol)
   Genes: BTHUR0006_RS13225

12. 1-Pyrroline-4-hydroxy-2-carboxylate aminohydrolase (decyclizing) (1P4H2CBXLAH), EC 3.5.4.22
   1-Pyrroline-4-hydroxy-2-carboxylate + H2O + H+ ⇌ 2,5-Dioxopentanoate + Ammonium  (cytosol)
   Genes: BTHUR0006_RS13240

13. Proline dehydrogenase (trans-4-Hydroxy-L-proline) (PROD3), EC 1.5.99.8
   trans-4-hydroxy-L-proline + FAD ⇌ L-1-Pyrroline-3-hydroxy-5-carboxylate + FADH2 + H+  (cytosol)
   Genes: BTHUR0006_RS23745

14. L-ProlineNAD+ 5-Oxidoreductase (PRO1x), EC 1.5.1.2, 1.5.99.8
   NAD+ + L-proline → 1-Pyrroline-5-carboxylate + 2 H+ + NADH  (cytosol)
   Genes: BTHUR0006_RS19370 or BTHUR0006_RS00805 or BTHUR0006_RS13875

15. Proline Dehydrogenase (PROD2), EC 1.5.-.-, 1.5.99.8
   FAD + L-proline → 1-Pyrroline-5-carboxylate + FADH2 + H+  (cytosol)
   Genes: BTHUR0006_RS23745

16. ornithine transaminase (ORNTA), EC 2.6.1.13
   2-Oxoglutarate + Ornithine → L-Glutamate 5-semialdehyde + L-glutamate  (cytosol)
   Genes: BTHUR0006_RS05530

17. Adenosylmethionine Decarboxylase (ADMDC), EC 4.1.1.50
   S-Adenosyl-L-methionine + H+ → S-Adenosylmethioninamine + CO2  (cytosol)
   Genes: BTHUR0006_RS21495

18. allophanate hydrolase (ALPHNH), EC 3.5.1.54
   Allophanate + H2O + 3 H+ → 2 CO2 + 2 Ammonium  (cytosol)
   Genes: BTHUR0006_RS14165 and BTHUR0006_RS14160

19. amidase (AMID), EC 3.5.1.4
   4-Guanidinobutanamide + H2O → 4-Guanidinobutanoate + Ammonium  (cytosol)
   Genes: BTHUR0006_RS18850

20. amidase (AMID2), EC 3.5.1.4
   H2O + 2-Phenylacetamide → Ammonium + phenylacetate  (cytosol)
   Genes: BTHUR0006_RS18850

21. amidase (AMID4), EC 3.5.1.4
   Acetamide + H2O → Acetate + Ammonium  (cytosol)
   Genes: BTHUR0006_RS18850

22. amidase (AMID5), EC 3.5.1.4
   Acrylamide + H2O → acrylate + Ammonium  (cytosol)
   Genes: BTHUR0006_RS18850

23. Arginine deiminase (ARGDA), EC 3.5.3.6
   L-arginine + H2O → L-citrulline + Ammonium  (cytosol)
   Genes: BTHUR0006_RS01890

24. arginine decarboxylase (ARGDC), EC 4.1.1.19
   L-arginine + H+ → agmatinium(2+) + CO2  (cytosol)
   Genes: BTHUR0006_RS18440

25. Agmantine deiminase (AGMD), EC 3.5.3.12
   agmatinium(2+) + H2O → N-Carbamoylputrescine + Ammonium  (cytosol)
   Genes: BTHUR0006_RS15725

26. agmatinase (AGMT), EC 3.5.3.11
   agmatinium(2+) + H2O → Putrescine + Urea  (cytosol)
   Genes: BTHUR0006_RS25780

27. urease (UREA), EC 3.5.1.5
   H2O + 2 H+ + Urea → CO2 + 2 Ammonium  (cytosol)
   Genes: (BTHUR0006_RS16250 and BTHUR0006_RS16255 and BTHUR0006_RS16260) or (BTHUR0006_RS16280 and BTHUR0006_RS16270 and BTHUR0006_RS16275 and BTHUR0006_RS16265)

28. Carbamate kinase (CBMKr), EC 2.7.2.2
   ATP + CO2 + Ammonium ⇌ ADP + Carbamoyl phosphate + 2 H+  (cytosol)
   Genes: BTHUR0006_RS01905

29. L-Erythro-4-Hydroxyglutamate:2-Oxoglutarate Aminotransferase (EHGLAT), EC 2.6.1.1
   2-Oxoglutarate + erythro-4-hydroxy-L-glutamate(1-) → 4-hydroxy-2-oxoglutarate(2-) + L-glutamate  (cytosol)
   Genes: BTHUR0006_RS14295 or BTHUR0006_RS17645 or BTHUR0006_RS09400 or BTHUR0006_RS08050

30. methylthioadenosine nucleosidase (MTAN), EC 3.2.2.16
   5-Methylthioadenosine + H2O → 5-Methylthio-D-ribose + Adenine  (cytosol)
   Genes: (BTHUR0006_RS13315 or BTHUR0006_RS11825 or BTHUR0006_RS20760) and (BTHUR0006_RS11825 or BTHUR0006_RS20760 or BTHUR0006_RS13315)

31. 5-methylthioribose kinase (MTRK), EC 2.7.1.100
   5-Methylthio-D-ribose + ATP → 5-Methylthio-5-deoxy-D-ribose 1-phosphate + ADP + H+  (cytosol)
   Genes: BTHUR0006_RS01620 or BTHUR0006_RS18845

32. 5-Methylthioribose-1-Phosphate Isomerase (MTRI), EC 5.3.1.23
   5-Methylthio-5-deoxy-D-ribose 1-phosphate ⇌ 5-Methylthio-5-deoxy-D-ribulose 1-phosphate  (cytosol)
   Genes: BTHUR0006_RS28815 or BTHUR0006_RS01615

33. 5-Methylthio-5-Deoxy-D-Ribulose 1-Phosphate Dehydratase (MDRPD), EC 4.2.1.109
   5-Methylthio-5-deoxy-D-ribulose 1-phosphate → 2,3-diketo-5-methylthio-1-phosphopentane + H2O  (cytosol)
   Genes: BTHUR0006_RS18870

34. Nitric Oxide Synthase (Intermediate Forming) (NOS1), EC 1.14.13.39
   L-arginine + H+ + NADPH + O2 → H2O + NADP+ + N-(omega)-Hydroxyarginine  (cytosol)
   Genes: BTHUR0006_RS25410

35. N-(omega)-Hydroxyarginine,NADPH:oxygen oxidoreductase (nitric-oxide-forming) (NWHARGOX), EC 1.14.13.165
   NADPH + 2 N-(omega)-Hydroxyarginine + 2 O2 → 2 L-citrulline + 2 H2O + H+ + NADP+ + 2 Nitric oxide  (cytosol)
   Genes: BTHUR0006_RS25410

36. Spermidine acetyltransferase (SPMDAT1), EC 2.3.1.57
   Acetyl-CoA + Spermidine → N(1)-acetylspermidinium(2+) + CoA + H+  (cytosol)
   Genes: BTHUR0006_RS24090

37. Spermidine acetyltransferase (N8) (SPMDAT2), EC 2.3.1.57, 2.6.1.29
   Acetyl-CoA + Spermidine → CoA + H+ + N(8)-acetylspermidinium(2+)  (cytosol)
   Genes: BTHUR0006_RS24090